One subsystem of Model Exported from COBRA Toolbox (emilpaulitz/PCM), a genome-scale metabolic model of an organism or community that the file does not name: 4 reactions.

- L-Alanine + Pimeloyl-CoA => 4 H+, proton + 8-Amino-7-oxononanoate + CO2, carbon dioxide + Coenzyme A in the chloroplast. pimeloyl-CoA:L-alanine C-carboxyhexanoyltransferase (decarboxylating), no gene assigned. Evidence and GPR from Uniprot or BRENDA
- 8-Amino-7-oxononanoate + S-Adenosylmethionine => 7,8-Diaminononanoate + S-Adenosyl-4-methylthio-2-oxobutanoate in the chloroplast. S-adenosyl-L-methionine:8-amino-7-oxononanoate aminotransferase, no gene assigned. Evidence and GPR from Uniprot or BRENDA
- Adenosine 5-triphosphate + 7,8-Diaminononanoate + CO2, carbon dioxide => Adenosine 5-diphosphate + Orthophosphate + 2 H+, proton + Dethiobiotin in the chloroplast. 7,8-diaminononanoate:carbon-dioxide cyclo-ligase, no gene assigned. Evidence and GPR from Uniprot or BRENDA
- 7,8-Diaminononanoate + S-Adenosyl-4-methylthio-2-oxobutanoate => 8-Amino-7-oxononanoate + S-Adenosylmethionine in the chloroplast. S-adenosyl-L-methionine:8-amino-7-oxononanoate aminotransferase (reversible), no gene assigned. Evidence and GPR from Uniprot or BRENDA

Subsystem: Biotin metabolism